Histidine metabolism in Cutibacterium acnes HL074PA1
Subsystem of AGORA2 Cutibacterium acnes HL074PA1, a genome-scale metabolic model of Cutibacterium acnes HL074PA1, version 2.01. It holds 19 reactions and 23 genes.

- ATP + 5-Phospho-alpha-D-ribose 1-diphosphate => Diphosphate + 1-(5-Phosphoribosyl)-ATP in the cytosol. ATP phosphoribosyltransferase (EC 2.4.2.17), encoded by 765076.3.221_1.peg.
- H2O + 1-(5-Phosphoribosyl)-ATP => H+ + Diphosphate + 1-(5-Phosphoribosyl)-AMP in the cytosol. phosphoribosyl-ATP pyrophosphatase (EC 3.6.1.31), encoded by 765076.3.220_4.peg.
- H2O + 1-(5-Phosphoribosyl)-AMP => 1-(5-Phosphoribosyl)-5-[(5-phosphoribosylamino)methylideneamino]imidazole-4-carboxamide in the cytosol. phosphoribosyl-AMP cyclohydrolase (EC 3.5.4.19), encoded by 765076.3.1429_5.peg.
- 1-(5-Phosphoribosyl)-5-[(5-phosphoribosylamino)methylideneamino]imidazole-4-carboxamide <=> 5-[(5-phospho-1-deoxyribulos-1-ylamino)methylideneamino]-1-(5-phosphoribosyl)imidazole-4-carboxamide in the cytosol. 1-(5-phosphoribosyl)-5-[(5-phosphoribosylamino)methylideneamino)imidazole-4-carboxamide isomerase (EC 5.3.1.16), encoded by 765076.3.1459_6.peg.
- L-glutamine + 5-[(5-phospho-1-deoxyribulos-1-ylamino)methylideneamino]-1-(5-phosphoribosyl)imidazole-4-carboxamide => 5-Amino-1-(5-Phospho-D-ribosyl)imidazole-4-carboxamide + D-erythro-1-(Imidazol-4-yl)glycerol 3-phosphate + L-glutamate + H+ in the cytosol. Imidazole-glycerol-3-phosphate synthase (EC 2.4.2.-), encoded by 765076.3.1458_7.peg.
- D-erythro-1-(Imidazol-4-yl)glycerol 3-phosphate => H2O + 3-(Imidazol-4-yl)-2-oxopropyl phosphate in the cytosol. imidazoleglycerol-phosphate dehydratase (EC 4.2.1.19), encoded by 765076.3.1457_8.peg.
- 2-Oxoglutarate + L-Histidinol phosphate <=> L-glutamate + 3-(Imidazol-4-yl)-2-oxopropyl phosphate in the cytosol. Histidinol-phosphate aminotransferase (EC 2.6.1.9), encoded by 765076.3.1456_9.peg.
- H2O + L-Histidinol phosphate => L-Histidinol + phosphate in the cytosol. histidinol-phosphatase (EC 3.1.3.15), encoded by 765076.3.1577_12.peg.
- H2O + L-Histidinol + 2 NAD+ => 3 H+ + L-histidine + 2 NADH in the cytosol. histidinol dehydrogenase (EC 1.1.1.23), encoded by 765076.3.1455_15.peg.
- L-histidine => Ammonium + Urocanate in the cytosol. Histidase (EC 4.3.1.3), encoded by WP_002518175.1 or HMPREF9574_RS02685.
- H2O + Urocanate => 4-Imidazolone-5-propanoate in the cytosol. Urocanase (EC 4.2.1.49), encoded by WP_002519713.1 or HMPREF9574_RS02705.
- 4-Imidazolone-5-propanoate + H2O => N-Formimidoyl-L-glutamate + H+ in the cytosol. Imidazolonepropionase (EC 3.5.2.7), encoded by HMPREF9574_RS02690 or WP_002519716.1.
- N-Formimidoyl-L-glutamate + H2O + H+ => Formamide + L-glutamate in the cytosol. formimidoylglutamase (EC 3.5.3.8), encoded by HMPREF9574_RS09550.
- N-Formimidoyl-L-glutamate + H2O + H+ <=> N-Formyl-L-glutamate + Ammonium in the cytosol. N-Formimino-L-glutamate iminohydrolase (EC 3.5.3.8), encoded by HMPREF9574_RS02695.
- H2O + N-Formyl-L-glutamate => Formate + L-glutamate in the cytosol. Nforglu[c] amidohydrolase irreversible, encoded by HMPREF9574_RS02700.
- H2O + N-Formyl-L-aspartate <=> L-aspartate + Formate in the cytosol. N-Formyl-L-aspartate amidohydrolase, encoded by HMPREF9574_RS05460 or WP_002515543.1.
- L-Histidinol + NAD+ <=> H+ + L-Histidinal + NADH in the cytosol. L-histidinol:NAD+ oxidoreductase, encoded by (HMPREF9574_RS04665 or WP_002542417.1) or (HMPREF9574_RS04665 or WP_002542417.1).
- H2O + L-Histidinal + NAD+ => 2 H+ + L-histidine + NADH in the cytosol. L-histidinal:NAD+ oxidoreductase, encoded by (HMPREF9574_RS04665 or WP_002542417.1) or (HMPREF9574_RS04665 or WP_002542417.1).
- H2O + imidazole-4-acetaldehyde + NAD+ => 2 H+ + imidazol-4-ylacetate + NADH in the cytosol. Imidazole Acetaldeyde Dehydrogenase (EC 1.2.1.3), encoded by WP_002516030.1.

Genes: 765076.3.221_1.peg, HMPREF9574_RS09550, WP_002518175.1, HMPREF9574_RS02685, 765076.3.1455_15.peg, HMPREF9574_RS04665, WP_002542417.1, 765076.3.1577_12.peg, 765076.3.1456_9.peg, 765076.3.1458_7.peg, 765076.3.1457_8.peg, WP_002516030.1, HMPREF9574_RS02690, WP_002519716.1, HMPREF9574_RS05460, WP_002515543.1, HMPREF9574_RS02695, HMPREF9574_RS02700, 765076.3.1429_5.peg, 765076.3.220_4.peg, 765076.3.1459_6.peg, WP_002519713.1, HMPREF9574_RS02705